Model Exported from COBRA Toolbox (hongzhonglu/yeast_GEM_multi_omics_analysis): Terpenoid backbone biosynthesis
Organism: Saccharomyces cerevisiae S288C
13 reactions and 9 genes.

reaction | equation | compartment | EC | gene rule | PMID
r_0559: hydroxymethylglutaryl CoA synthase | acetoacetyl-CoA + acetyl-CoA + H2O => 3-hydroxy-3-methylglutaryl-CoA + coenzyme A + H+ | cytoplasm | - | ERG13 | -
r_0558: hydroxymethylglutaryl CoA reductase | 3-hydroxy-3-methylglutaryl-CoA + 2 H+ + 2 NADPH => (R)-mevalonate + coenzyme A + 2 NADP(+) | cytoplasm | - | HMG2 or HMG1 | -
r_0735: mevalonate kinase (atp) | (R)-mevalonate + ATP => (R)-5-phosphomevalonic acid + ADP + H+ | cytoplasm | - | ERG12 | -
r_0904: phosphomevalonate kinase | (R)-5-phosphomevalonic acid + ATP => (R)-5-diphosphomevalonic acid + ADP | cytoplasm | - | ERG8 | -
r_0739: mevalonate pyrophoshate decarboxylase | (R)-5-diphosphomevalonic acid + ATP => ADP + carbon dioxide + isopentenyl diphosphate + phosphate | cytoplasm | - | MVD1 | -
r_0355: dimethylallyltranstransferase | isopentenyl diphosphate + prenyl diphosphate(3-) => diphosphate + geranyl diphosphate | cytoplasm | - | ERG20 | -
r_0462: geranyltranstransferase | geranyl diphosphate + isopentenyl diphosphate => farnesyl diphosphate + diphosphate | cytoplasm | - | ERG20 | -
r_0667: isopentenyl-diphosphate D-isomerase | isopentenyl diphosphate <=> prenyl diphosphate(3-) | cytoplasm | - | IDI1 | -
r_0736: mevalonate kinase (ctp) | (R)-mevalonate + CTP => (R)-5-phosphomevalonic acid + CDP + H+ | cytoplasm | - | ERG12 | -
r_0737: mevalonate kinase (gtp) | (R)-mevalonate + GTP => (R)-5-phosphomevalonic acid + GDP + H+ | cytoplasm | - | ERG12 | -
r_0738: mevalonate kinase (UTP) | (R)-mevalonate + UTP => (R)-5-phosphomevalonic acid + H+ + UDP | cytoplasm | - | ERG12 | -
r_0560: hydroxymethylglutaryl CoA synthase | acetoacetyl-CoA + acetyl-CoA + H2O => 3-hydroxy-3-methylglutaryl-CoA + coenzyme A + H+ | cytoplasm | - | ERG13 | -
r_1047: trans-pentaprenyltranstransferase | isopentenyl diphosphate + pentaprenyl diphosphate => diphosphate + hexaprenyl diphosphate | cytoplasm | - | COQ1 | -

Genes: ERG20, HMG2, HMG1, ERG13, IDI1, ERG12, MVD1, ERG8, COQ1